AGORA2 Salmonella enterica subsp enterica serovar Enteritidis str 648901 1 17: Xenobiotics metabolism
Organism: Salmonella enterica subsp enterica serovar Enteritidis str 648901 1 17
44 reactions and 40 genes.

reaction | equation | compartment | EC | gene rule | PMID
alcophosphamide:NAD+ oxidoreductase | Aldophosphamide + H+ + NADH <-> Alcophosphamide + NAD+ | cytosol | - | WP_000645184.1 or WP_000864924.1 or SEEE1616_RS45100 or SEEE1616_RS28145 or WP_000152558.1 or SEEE1616_RS33230 | -
2-carboxybenzaldehyde dehydrogenase | H2O + NAD+ + o-Formylbenzoic acid <-> 2 H+ + NADH + Phthalate | cytosol | - | SEEE1616_RS33490 or WP_000799940.1 or WP_001289141.1 | -
2-Hydroxy-6-oxo-6-(2-carboxyphenyl)-hexa-2,4-dienoate hydrolase | 2-Hydroxy-6-oxo-6-(2-carboxyphenyl)-hexa-2,4-dienoate + H2O <-> H+ + 2-Oxopent-4-enoate + Phthalate | cytosol | - | SEEE1616_RS33025 | -
2-Hydroxy-6-oxo-(2-aminophenyl)-hexa-2,4-dienoate benzoylhydrolase | 2-Hydroxy-6-oxo-(2-aminophenyl)-hexa-2,4-dienoate + H2O <-> anthranilate + H+ + 2-Oxopent-4-enoate | cytosol | - | SEEE1616_RS33025 | -
2-Hydroxy-6-oxo-octa-2,4-dienoate acylhydrolase | 2-Hydroxy-6-oxo-octa-2,4-dienoate + H2O <-> H+ + 2-Oxopent-4-enoate + Propionate | cytosol | - | SEEE1616_RS33025 | -
Cyclohexylamine:oxygen oxidoreductase (deaminating) | Cyclohexylamine + H2O + O2 -> Cyclohexanone + Hydrogen peroxide + Ammonium | cytosol | - | WP_000989184.1 or SEEE1616_RS27440 | -
cyclohexane-1,2-dione acylhydrolase (decyclizing) | 6-Oxohexanoate + H+ <-> Cyclohexan-1,2-dione + H2O | cytosol | - | SEEE1616_RS38025 | -
Cyanohydrin benzaldehyde-lyase | Cyanohydrin <-> hydrogen cyanide + Ketone | cytosol | - | WP_001186140.1 | -
cis-2-Chloro-4-carboxymethylenebut-2-en-1,4-olide cis-trans-isomerase | cis-2-Chlorodienelactone <-> trans-2-Chlorodienelactone | cytosol | - | SEEE1616_RS38030 | -
cis-3-Chloro-2-propene-1-ol:NAD+ oxidoreductase | cis-3-Chloro-2-propene-1-ol + NAD+ <-> cis-3-Chloroallyl aldehyde + H+ + NADH | cytosol | - | SEEE1616_RS33230 or WP_000152558.1 or SEEE1616_RS28145 or WP_000645184.1 or WP_000864924.1 or SEEE1616_RS45100 | -
Cephalosporin-C acetylhdrolase | Cephalosporin C + H2O <-> Acetate + Deacetylcephalosporin C + H+ | cytosol | - | WP_000213959.1 | -
2,2-Dialkylglycine carboxylyase(amino-transferring) | 2,2-Dialkylglycine + 2 H+ + Pyruvate <-> L-alanine + CO2 + Dialkyl ketone | cytosol | - | WP_000780208.1 | -
Malonyl-CoA:3,4-dichloroaniline N-malonyltransferase | 3,4-Dichloroaniline + Malonyl-CoA <-> N-(3,4-Dichlorophenyl)-malonamate + CoA | cytosol | - | WP_000200329.1 or SEEE1616_RS38160 | -
Dichloromethane chloride-lyase (chloride-hydrolysing) | Dichloromethane + H2O <-> 2 Hydrochloric Acid + formaldehyde | cytosol | - | SEEE1616_RS34130 or SEEE1616_RS35970 or WP_000281718.1 | -
formaldehyde:NAD+ oxidoreductase (mycothiol-formylating) | formaldehyde + Mycothiol + NAD+ <-> H+ + NADH + S-Formylmycothiol | cytosol | - | SEEE1616_RS33490 or WP_000799940.1 or WP_001289141.1 | -
5,6-dihydro-5-fluorouracil amidohydrolase | 5,6-Dihydro-5-fluorouracil + H2O <-> alpha-Fluoro-beta-ureidopropionic acid + H+ | cytosol | - | SEEE1616_RS46650 | -
5-deoxy-5-fluorocytidine aminohydrolase | 5-Deoxy-5-fluorocytidine + H2O + H+ <-> 5-Deoxy-5-fluorouridine + Ammonium | cytosol | - | SEEE1616_RS29235 | -
N-Formimino-L-aspartate iminohydrolase | H2O + N-Formimino-L-aspartate <-> N-Formyl-L-aspartate + Ammonium | cytosol | - | SEEE1616_RS29310 | -
ATP:5-fluorodeoxyuridine 5-phosphotransferase | 5-Fluorodeoxyuridine + ATP <-> 5-Fluorodeoxyuridine monophosphate + ADP | cytosol | - | WP_001173663.1 | -
ATP:5-fluorouridine 5-phosphotransferase | 5-Fluorouridine + ATP <-> 5-Fluorouridine monophosphate + ADP | cytosol | - | SEEE1616_RS37070 or WP_000806786.1 | -
5-fluorouridine monophosphate:diphosphate phospho-alpha-D-ribosyl-transferase | 5-Fluorouracil + H+ + 5-Phospho-alpha-D-ribose 1-diphosphate <-> 5-Fluorouridine monophosphate + Diphosphate | cytosol | - | WP_000334205.1 or SEEE1616_RS44190 | -
ATP:guanidinoethyyl-methyl-phosphate phosphotransferase | ATP + Guanidinoethyl methyl phosphate <-> ADP + H+ + N-Phosphoguanidinoethyl methyl phosphate | cytosol | - | WP_000529555.1 or SEEE1616_RS26380 | -
Trichloroethanol:NAD+ Oxidoreductase | Chloral Hydrate + H+ + NADH -> Trichloroethanol + H2O + NAD+ | cytosol | 1.1.1.1 | SEEE1616_RS33230 or SEEE1616_RS28145 or WP_000152558.1 or WP_000645184.1 or WP_000864924.1 or SEEE1616_RS45100 | -
4-Hydroxymethylsalicylaldehyde: NAD+ Oxidoreductase | 2-Hydroxy-4-hydroxymethyl-benzaldehyde + H2O + NAD+ <-> 4-Hydroxymethylsalicylate + 2 H+ + NADH | cytosol | - | SEEE1616_RS33490 or WP_000799940.1 or WP_001289141.1 | -
1-Hydroxy-2-naphthaldehyde: NAD+ Oxidoreductase | 1-Hydroxy-2-naphthaldehyde + H2O + NAD+ <-> 1-Hydroxy-2-naphthoate + 2 H+ + NADH | cytosol | - | WP_001289141.1 or WP_000799940.1 or SEEE1616_RS33490 | -
2-hydroxy-6-oxocyclohexane-1-carbonyl-CoA hydrolase (decyclizing) | 6-Oxo-2-hydroxycyclohexane-1-carboxyl-CoA + H2O <-> 3-Hydroxypimelyl-CoA + H+ | cytosol | - | SEEE1616_RS37945 or WP_000425484.1 | -
6-oxocyclohex-1-ene-1-carbonyl-CoA hydrolase (decyclizing) | 6-Ketoxycyclohex-1-ene-1-carboxyl-CoA + 2 H2O <-> 3-Hydroxypimelyl-CoA + H+ | cytosol | - | SEEE1616_RS33025 | -
4-hydroxy-5-phenyltetrahydro-1,3-oxazin-2-one:NAD+ oxidoreductase | 4-Hydroxy-5-phenyltetrahydro-1,3-oxazin-2-one + NAD+ <-> 5-Phenyl-1,3-oxazinane-2,4-dione + H+ + NADH | cytosol | - | SEEE1616_RS45100 or WP_000645184.1 or WP_000864924.1 or WP_000152558.1 or SEEE1616_RS28145 or SEEE1616_RS33230 | -
3-Isopropylbut-3-enoyl-CoA thioesterase | 3-Isopropylbut-3-enoyl-CoA + H2O <-> 3-Isopropylbut-3-enoic acid + CoA + 2 H+ | cytosol | - | WP_000425484.1 or SEEE1616_RS37945 | -
4-Isopropenyl-2-oxy-cyclohexanecarboxyl-CoA Hydrolase | 4-Isopropenyl-2-ketocyclohexane-1-carboxyl-CoA + H2O <-> 3-Isopropenylpimelyl-CoA + H+ | cytosol | - | SEEE1616_RS33025 | -
2-Ketocyclohexane-1-carboxyl-CoA Hydrolase | 2-Oxocyclohexane-1-carbonyl-CoA + H2O <-> 2 H+ + Pimeloyl-CoA | cytosol | - | WP_000425484.1 or SEEE1616_RS37945 | -
ATP:5-methyldeoxycytidine-5-phosphate phosphotransferase | ATP + Deoxy-5-methylcytidylate <-> 5-Methyldeoxycytidine diphosphate + ADP | cytosol | - | WP_000224567.1 | -
3-Methylsalicylaldehyde: NAD+ Oxidoreductase | H2O + 2-Hydroxy-3-methylbenzaldehyde + NAD+ <-> 3-Methylsalicylate + 2 H+ + NADH | cytosol | - | WP_001289141.1 or WP_000799940.1 or SEEE1616_RS33490 | -
1-Naphthaldehyde: NAD+ Oxidoreductase | 1-Naphthaldehyde + H2O + NAD+ <-> alpha-Naphthoic acid + 2 H+ + NADH | cytosol | - | WP_001289141.1 or WP_000799940.1 or SEEE1616_RS33490 | -
2-Naphthaldehyde: NAD+ Oxidoreductase | 2-Naphthaldehyde + H2O + NAD+ <-> beta-Naphthoic acid + 2 H+ + NADH | cytosol | - | WP_001289141.1 or WP_000799940.1 or SEEE1616_RS33490 | -
6-Oxo-2-hydroxy-7-(4-chlorophenyl)-3,8,8-trichloroocta-2E,4E,7E-trienoate hydrolase | 6-Oxo-2-hydroxy-7-(4-chlorophenyl)-3,8,8-trichloroocta-2E,4E,7E- trienoate + H2O <-> 2-(4-Chlorophenyl)-3,3-dichloropropenoate + H+ + 2-Hydroxy-3-chloropenta-2,4-dienoate | cytosol | - | SEEE1616_RS33025 | -
Penicillin hydrolase | H2O + Penicillin <-> H+ + Penicilloic acid | cytosol | - | SEEE1616_RS46650 | -
Penicillin G Hydrolase | H2O + Penicillin G -> Benzylpenicilloic acid + H+ | cytosol | - | SEEE1616_RS46650 | -
Paraoxon Hydrolase | H2O + Paraoxon <-> 4-nitrophenolate + Diethylphosphoric acid + H+ | cytosol | - | WP_001675137.1 or SEEE1616_RS32075 | -
Parathion Hydrolase | H2O + Parathion <-> 4-nitrophenolate + Diethylthiophosphoric acid + H+ | cytosol | - | WP_001675137.1 or SEEE1616_RS32075 | -
2-phenyl-1,3-propanediol monocarbamate:NAD+ oxidoreductase | 2-Phenyl-1,3-propanediol monocarbamate + NAD+ <-> 3-Carbamoyl-2-phenylpropionaldehyde + H+ + NADH | cytosol | - | WP_000152558.1 or SEEE1616_RS28145 or SEEE1616_RS33230 or WP_000864924.1 or WP_000645184.1 or SEEE1616_RS45100 | -
trans-3-Chloro-2-propene-1-ol:NAD+ oxidoreductase | NAD+ + trans-3-Chloro-2-propene-1-ol <-> H+ + NADH + trans-3-Chloroallyl aldehyde | cytosol | - | WP_000152558.1 or SEEE1616_RS28145 or SEEE1616_RS33230 or WP_000645184.1 or WP_000864924.1 or SEEE1616_RS45100 | -
6-thioinosine 5-monophosphate:NAD+ oxidoreductase | 6-Thioinosine 5-monophosphate + H2O + NAD+ <-> 6-Thioxanthine 5-monophosphate + H+ + NADH | cytosol | - | WP_000944174.1 | -
ATP:viomycin O-phosphotransferase | ATP + Viomycin <-> ADP + H+ + O-Phosphoviomycin | cytosol | - | WP_000002900.1 or SEEE1616_RS46205 | -

Genes: WP_000645184.1, WP_000864924.1, SEEE1616_RS45100, SEEE1616_RS28145, WP_000152558.1, SEEE1616_RS33230, SEEE1616_RS33490, WP_000799940.1, WP_001289141.1, WP_000989184.1, SEEE1616_RS27440, SEEE1616_RS38025, WP_001186140.1, SEEE1616_RS38030, WP_000213959.1, WP_000780208.1, WP_000200329.1, SEEE1616_RS38160, SEEE1616_RS34130, SEEE1616_RS35970, WP_000281718.1, SEEE1616_RS46650, SEEE1616_RS29235, SEEE1616_RS29310, WP_001173663.1, SEEE1616_RS37070, WP_000806786.1, WP_000334205.1, SEEE1616_RS44190, WP_000529555.1, SEEE1616_RS26380, SEEE1616_RS33025, SEEE1616_RS37945, WP_000425484.1, WP_000224567.1, WP_001675137.1, SEEE1616_RS32075, WP_000944174.1, WP_000002900.1, SEEE1616_RS46205